Vitamin A metabolism in Escherichia coli O104 H4 str Ec11 5604
Subsystem of AGORA2 Escherichia coli O104 H4 str Ec11 5604, a genome-scale metabolic model of Escherichia coli O104 H4 str Ec11 5604, version 2.01. It holds 6 reactions and 15 genes.

- NAD+ + All-trans-Retinol ⇌ H+ + NADH + All-trans-Retinal in the cytosol. Retinol Dehydrogenase (All-Trans) (EC 1.1.1.1, 1.1.1.105), encoded by BAE70_RS15445 or WP_000737352.1 or WP_000061766.1 or BAE70_RS20195 or WP_001386983.1 or BAE70_RS25815 or BAE70_RS17645 or BAE70_RS13610 or BAE70_RS01125 or BAE70_RS27875.
- H2O + NAD+ + All-trans-Retinal → 2 H+ + NADH + all-trans-retinoate in the cytosol. Retinal Dehydrogenase (EC 1.2.1.36), encoded by WP_000138619.1 or BAE70_RS00680.
- All-trans-Retinol ⇌ 11-cis-retinol in the cytosol. Retinol Isomerase (11-Cis) (EC 5.2.1.7), encoded by WP_001216325.1.
- Palmitoyl-CoA (n-C16:0CoA) + 11-cis-retinol ⇌ 11-Cis-Retinyl-Palmitate + CoA in the cytosol. Long-Chain-Alcohol O-Fatty-Acyltransferase (EC 2.3.1.75, 2.3.1.76, 2.3.1.135), encoded by BAE70_RS06240 or WP_000086722.1.
- Acyl coenzyme A + All-trans-Retinol ⇌ Retinyl Ester + CoA + H+ in the cytosol. Acyl-CoA:retinol O-acyltransferase, encoded by WP_000086722.1 or BAE70_RS06240.
- 9-cis-Retinal + H2O + NAD+ ⇌ 9-cis-retinoate + 2 H+ + NADH in the cytosol. retinal:NAD+ oxidoreductase, encoded by BAE70_RS00680 or WP_000138619.1.

Genes: BAE70_RS06240, WP_000086722.1, WP_000138619.1, BAE70_RS00680, BAE70_RS15445, WP_000737352.1, WP_000061766.1, BAE70_RS20195, WP_001386983.1, BAE70_RS25815, BAE70_RS17645, BAE70_RS13610, BAE70_RS01125, BAE70_RS27875, WP_001216325.1